xanthine and xanthosine salvage in an organism or community that the file does not name
Subsystem of GCA_000018045.1 (dienerlab/2026_strain_course), a genome-scale metabolic model of an organism or community that the file does not name. It holds 13 reactions and 7 genes.

reaction | equation | compartment | EC | gene rule | PMID
rxn01138_c0: Adenosine:phosphate alpha-D-ribosyltransferase | Phosphate + Adenosine ⇌ Adenine + Ribose 1-phosphate | cytosol | 2.4.2.1 | CP000822_1_2837 or CP000822_1_325 or CP000822_1_3257 | -
rxn01859_c0: Deoxyadenosine:orthophosphate ribosyltransferase | Phosphate + Deoxyadenosine ⇌ Adenine + deoxyribose-1-phosphate | cytosol | 2.4.2.1 | CP000822_1_2837 or CP000822_1_325 or CP000822_1_3257 | -
rxn01446_c0: Deoxyguanosine:orthophosphate ribosyltransferase | Phosphate + Deoxyguanosine ⇌ Guanine + deoxyribose-1-phosphate | cytosol | 2.4.2.2, 2.4.2.4 | CP000822_1_2837 or CP000822_1_2839 or CP000822_1_325 or CP000822_1_3257 | -
rxn00915_c0: GMP:diphosphate 5-phospho-alpha-D-ribosyltransferase | PRPP + Guanine → PPi + H+ + GMP | cytosol | 2.4.2.7 | CP000822_1_2222 or CP000822_1_2463 or CP000822_1_2698 | -
rxn01548_c0: guanosine:phosphate alpha-D-ribosyltransferase | Phosphate + Guanosine ⇌ Ribose 1-phosphate + Guanine | cytosol | 2.4.2.1 | CP000822_1_2837 or CP000822_1_325 or CP000822_1_3257 | -
rxn01358_c0: inosine:phosphate alpha-D-ribosyltransferase | Phosphate + Inosine ⇌ Ribose 1-phosphate + HYXN | cytosol | 2.4.2.1 | CP000822_1_2837 or CP000822_1_325 or CP000822_1_3257 | -
rxn01985_c0: Deoxyinosine:orthophosphate ribosyltransferase | Phosphate + Deoxyinosine ⇌ HYXN + deoxyribose-1-phosphate | cytosol | 2.4.2.2, 2.4.2.4 | CP000822_1_2837 or CP000822_1_2839 or CP000822_1_325 or CP000822_1_3257 | -
rxn01799_c0: deoxyuridine:orthophosphate 2-deoxy-D-ribosyltransferase | Phosphate + Deoxyuridine ⇌ Uracil + deoxyribose-1-phosphate | cytosol | 2.4.2.2, 2.4.2.4 | CP000822_1_2837 or CP000822_1_2839 or CP000822_1_325 or CP000822_1_3257 | -
rxn01684_c0: purine-nucleoside:phosphate ribosyltransferase | Phosphate + Nebularine ⇌ Ribose 1-phosphate + Purine | cytosol | 2.4.2.1 | CP000822_1_2837 or CP000822_1_325 or CP000822_1_3257 | -
rxn01646_c0: N-Ribosylnicotinamide:orthophosphate ribosyltransferase | Phosphate + N-Ribosylnicotinamide → H+ + Ribose 1-phosphate + Nicotinamide | cytosol | 2.4.2.1 | CP000822_1_2837 or CP000822_1_325 or CP000822_1_3257 | -
rxn01647_c0: Nicotinate D-ribonucleoside:orthophosphate ribosyltransferase | Phosphate + Nicotinate D-ribonucleoside → H+ + Ribose 1-phosphate + Niacin | cytosol | 2.4.2.1 | CP000822_1_2837 or CP000822_1_325 or CP000822_1_3257 | -
rxn01649_c0: Xanthosine:orthophosphate ribosyltransferase | Phosphate + Xanthosine → Ribose 1-phosphate + XAN | cytosol | 2.4.2.1 | CP000822_1_2837 or CP000822_1_325 or CP000822_1_3257 | -
rxn01544_c0: XMP:pyrophosphate phosphoribosyltransferase | PRPP + XAN → PPi + H+ + XMP | cytosol | 2.4.2.8 | CP000822_1_2463 or CP000822_1_2698 | -